The Consensus Genome-Scale Metabolic Model of Yeast (ModelSEED/ModelSEEDDatabase): genome-scale metabolic model of an organism or community that the file does not name
File yeastGEM.xml in the GitHub repository ModelSEED/ModelSEEDDatabase.

The model has 3991 reactions, 2691 metabolites and 1149 genes. Metabolites by compartment: cytoplasm 839, mitochondrion 319, extracellular 253, endoplasmic reticulum membrane 238, lipid particle 145, mitochondrial membrane 145, endoplasmic reticulum 138, peroxisome 133, cell envelope 121, vacuolar membrane 86, nucleus 80, Golgi membrane 79, Golgi 61, vacuole 54.

Subsystems (reactions, genes):
- Reactions with no subsystem: 1897, 416
- Biosynthesis of secondary metabolites: 605, 293
- Glycerophospholipid metabolism: 572, 41
- Glycerolipid metabolism: 331, 29
- Biosynthesis of antibiotics: 282, 219
- Exchange and demand reactions: 246, 0
- Phosphatidylinositol signaling system: 216, 22
- Inositol phosphate metabolism: 200, 22
- Biosynthesis of amino acids: 138, 121
- Steroid biosynthesis: 115, 25
- Fatty acid metabolism: 106, 24
- Carbon metabolism: 102, 106
- Peroxisome: 92, 21
- Fatty acid degradation: 91, 19
- Purine metabolism: 80, 62
- Sphingolipid metabolism: 80, 16
- Biosynthesis of unsaturated fatty acids: 79, 11
- Gluconeogenesis: 71, 60
- Glycolysis: 71, 60
- Pyrimidine metabolism: 57, 37
- 2-Oxocarboxylic acid metabolism: 54, 36
- Pyruvate metabolism: 50, 47
- Cysteine and methionine metabolism: 50, 39
- Valine, leucine and isoleucine degradation: 49, 19
- Glycine, serine and threonine metabolism: 47, 36
- Fatty acid elongation: 41, 8
- Terpenoid backbone biosynthesis: 36, 15
- Aminoacyl-tRNA biosynthesis: 36, 38
- Glyoxylate and dicarboxylate metabolism: 35, 30
- Fatty acid biosynthesis: 35, 13
- Tyrosine metabolism: 33, 19
- Autophagy - yeast: 33, 13
- Arginine and proline metabolism: 32, 18
- Citrate cycle (TCA cycle): 32, 34
- Phenylalanine, tyrosine and tryptophan biosynthesis: 31, 19
- MAPK signaling pathway - yeast: 30, 13
- Alanine, aspartate and glutamate metabolism: 30, 26
- Tryptophan metabolism: 27, 22
- Nicotinate and nicotinamide metabolism: 26, 24
- One carbon pool by folate: 26, 20
- Endocytosis: 24, 2
- Pantothenate and CoA biosynthesis: 23, 18
- Propanoate metabolism: 23, 22
- Valine, leucine and isoleucine biosynthesis: 22, 12
- Arginine biosynthesis: 22, 16
- Amino sugar and nucleotide sugar metabolism: 21, 26
- Glutathione metabolism: 21, 28
- Histidine metabolism: 20, 13
- Pentose phosphate pathway: 20, 25
- Starch and sucrose metabolism: 19, 40
- Phenylalanine metabolism: 19, 13
- Sulfur metabolism: 18, 46
- beta-Alanine metabolism: 18, 12
- Fructose and mannose metabolism: 18, 20
- Phosphonate and phosphinate metabolism: 18, 4
- Phagosome: 18, 17
- Lysine biosynthesis: 16, 15
- Mitophagy - yeast: 16, 1
- AGE-RAGE signaling pathway in diabetic complications: 16, 1
- Oxidative phosphorylation: 15, 82
- Lysine degradation: 15, 13
- Pentose and glucuronate interconversions: 15, 13
- Porphyrin and chlorophyll metabolism: 14, 13
- Galactose metabolism: 14, 21
- Thiamine metabolism: 13, 13
- Riboflavin metabolism: 12, 12
- Folate biosynthesis: 12, 9
- Selenocompound metabolism: 11, 16
- Biotin metabolism: 11, 8
- Butanoate metabolism: 10, 8
- Ubiquinone and other terpenoid-quinone biosynthesis: 10, 11
- ABC transporters: 10, 2
- Vitamin B6 metabolism: 8, 4
- Autophagy - other: 8, 2
- Glycosylphosphatidylinositol (GPI)-anchor biosynthesis: 7, 9
- Meiosis - yeast: 5, 22
- Longevity regulating pathway - multiple species: 5, 9
- Synthesis and degradation of ketone bodies: 4, 2
- Nitrogen metabolism: 4, 5
- C5-Branched dibasic acid metabolism: 3, 3
- Monobactam biosynthesis: 3, 3
- N-Glycan biosynthesis: 3, 3
- RNA degradation: 3, 7
- Taurine and hypotaurine metabolism: 3, 3
- Sesquiterpenoid and triterpenoid biosynthesis: 3, 2
- Atrazine degradation: 2, 1
- Various types of N-glycan biosynthesis: 2, 9
- Other types of O-glycan biosynthesis: 2, 13
- Carbapenem biosynthesis: 2, 2
- Cell cycle - yeast: 1, 4
- Mannose type O-glycan biosynthesis: 1, 5
- Sulfur relay system: 1, 3

Biomass reaction biomass pseudoreaction: 55.3 ATP + 55.3 H2O + lipid + protein + carbohydrate + RNA + DNA + cofactor + ion => 55.3 ADP + biomass + 55.3 H+ + 55.3 phosphate